AGORA2 Staphylococcus aureus subsp aureus USA300 TCH1516: Folate metabolism
Organism: Staphylococcus aureus subsp aureus USA300 TCH1516
24 reactions and 18 genes.

- chorismate + L-glutamine => 4-amino-4-deoxychorismate + L-glutamate in the cytosol. 4-amino-4-deoxychorismate synthase (EC 2.6.1.85), encoded by 451516.9.777_21.peg or 451516.9.778_22.peg.
- 4-amino-4-deoxychorismate => 4-Aminobenzoate + H+ + Pyruvate in the cytosol. 4-aminobenzoate synthase (EC 4.1.3.38), encoded by 451516.9.779.peg.
- 2-Amino-4-hydroxy-6-hydroxymethyl-7,8-dihydropteridine + 4-Aminobenzoate => Dihydropteroate + H2O in the cytosol. dihydropteroate synthase (EC 2.5.1.15), encoded by USA300HOU_RS02635.
- ATP + Dihydropteroate + L-glutamate => ADP + 7,8-Dihydrofolate + H+ + phosphate in the cytosol. dihydrofolate synthase (EC 6.3.2.12), encoded by 451516.9.1747_11_19.peg.
- 7,8-Dihydrofolate + NADP+ <=> Folate + NADPH in the cytosol. dihydrofolate reductase (EC 1.5.1.3), encoded by USA300HOU_RS07290.
- 7,8-Dihydrofolate + H+ + NADPH <=> NADP+ + 5,6,7,8-Tetrahydrofolate in the cytosol. Dihydrofolate Reductase (EC 1.5.1.3), encoded by 451516.9.1449_12.peg.
- ATP + L-glutamate + 5,6,7,8-Tetrahydrofolate => ADP + H+ + phosphate + Tetrahydrofolyl-[Glu](2) in the cytosol. TetrahydrofolateL-glutamate gamma-ligase (ADP-forming) (EC 6.3.2.17), encoded by 451516.9.1747_11_19.peg.
- ATP + Formate + 5,6,7,8-Tetrahydrofolate => 10-Formyltetrahydrofolate + ADP + phosphate in the cytosol. Formate-Tetrahydrofolate Ligase (EC 6.3.2.17), encoded by USA300HOU_RS09195.
- 10-Formyltetrahydrofolate + ATP + 4 L-glutamate => 10-formyltetrahydrofolate-[Glu](5) + ADP + 3 H2O + H+ + phosphate in the cytosol. Folylpolyglutamate Synthetase (10Fthf) (EC 6.3.2.17), encoded by USA300HOU_RS08805 and USA300HOU_RS08805.
- H2O + 5,10-Methenyltetrahydrofolate <=> 10-Formyltetrahydrofolate + H+ in the cytosol. Methenyltetrahydrofolate Cyclohydrolase (EC 3.5.4.9), encoded by USA300HOU_RS09195 or (USA300HOU_RS05295 and USA300HOU_RS05295).
- 2-Amino-4-hydroxy-6-hydroxymethyl-7,8-dihydropteridine diphosphate + 4-Aminobenzoate => Dihydropteroate + Diphosphate in the cytosol. dihydropteroate synthase (EC 2.5.1.15), encoded by 451516.9.550.peg.
- 7,8-dihydroneopterin 3-triphosphate(4-) + 3 H2O => Dihydroneopterin + 2 H+ + 3 phosphate in the cytosol. alkaline phosphatase (Dihydroneopterin) (EC 3.1.3.1), encoded by USA300HOU_RS14280.
- Dihydroneopterin => 2-Amino-4-hydroxy-6-hydroxymethyl-7,8-dihydropteridine + glycolaldehyde in the cytosol. dihydroneopterin aldolase (EC 4.1.2.25), encoded by 451516.9.551_7.peg.
- 2-Amino-4-hydroxy-6-hydroxymethyl-7,8-dihydropteridine + ATP => 2-Amino-4-hydroxy-6-hydroxymethyl-7,8-dihydropteridine diphosphate + AMP + H+ in the cytosol. 2-amino-4-hydroxy-6-hydroxymethyldihydropteridine diphosphokinase (EC 2.7.6.3), encoded by 451516.9.552.peg.
- meso-2,6-Diaminoheptanedioate + H2O + NADP+ <=> H+ + L-2-Amino-6-oxopimelate + NADPH + Ammonium in the cytosol. Meso-diaminopimelate D-dehydrogenase (EC 1.4.1.16), encoded by 451516.9.1419.peg.
- 7,8-dihydroneopterin 3-triphosphate(4-) + H2O => Dihydroneopterin monophosphate + H+ + Diphosphate in the cytosol. Dihydroneopterin triphosphate pyrophosphatase (EC 3.6.1.-), no gene assigned.
- Dihydroneopterin monophosphate + H2O => Dihydroneopterin + phosphate in the cytosol. Dihydroneopterin monophosphate dephosphorylase (EC 3.6.1.-), no gene assigned.
- 5-formyltetrahydrofolate(2-) + ATP => ADP + 5,10-Methenyltetrahydrofolate + phosphate in the cytosol. 5-Formethyltetrahydrofolate Cyclo-Ligase (EC 6.3.3.2), encoded by USA300HOU_RS08275.
- 5,10-Methylenetetrahydrofolate + NADP+ <=> 5,10-Methenyltetrahydrofolate + NADPH in the cytosol. Methylenetetrahydrofolate Dehydrogenase (NADP) (EC 1.5.1.5), encoded by USA300HOU_RS05295 and USA300HOU_RS05295.
- 5-Methyltetrahydrofolate + NADP+ <=> 2 H+ + 5,10-Methylenetetrahydrofolate + NADPH in the cytosol. methylenetetrahydrofolate reductase NADPH2 (EC 1.5.1.20), encoded by USA300HOU_RS01895.
- GTP + H2O => Formamidopyrimidine nucleoside triphosphate in the cytosol. GTP 7, 8-8, 9-Dihydrolase (EC 3.5.4.16), encoded by USA300HOU_RS02970.
- Formamidopyrimidine nucleoside triphosphate + H2O => 2,5-Diaminopyrimidine nucleoside triphosphate + Formate + H+ in the cytosol. Formamidopyrimidine Nucleoside Triphosphate 7, 8-8, 9-Dihydrolase (EC 3.5.4.16), encoded by USA300HOU_RS02970.
- 2,5-Diaminopyrimidine nucleoside triphosphate => 2,5-Diamino-6-(5-triphosphoryl-3,4-trihydroxy-2-oxopentyl)- amino-4-oxopyrimidine in the cytosol. GTP 7, 8-8, 9-Dihydrolase (EC 3.5.4.16), encoded by USA300HOU_RS02970.
- 7,8-dihydroneopterin 3-triphosphate(4-) + H2O => 2,5-Diamino-6-(5-triphosphoryl-3,4-trihydroxy-2-oxopentyl)- amino-4-oxopyrimidine in the cytosol. 2-Amino-4-Hydroxy-6- (Erythro-1, 2, 3-Trihydroxypropyl) Dihydropteridine Triphosphate 7, 8-8, 9-Dihydrolase (EC 3.5.4.16), encoded by USA300HOU_RS02970.

Genes: 451516.9.779.peg, 451516.9.777_21.peg, 451516.9.778_22.peg, USA300HOU_RS14280, 451516.9.1419.peg, USA300HOU_RS07290, 451516.9.1449_12.peg, 451516.9.1747_11_19.peg, 451516.9.551_7.peg, USA300HOU_RS02635, 451516.9.550.peg, USA300HOU_RS08805, USA300HOU_RS08275, USA300HOU_RS09195, 451516.9.552.peg, USA300HOU_RS01895, USA300HOU_RS05295, USA300HOU_RS02970